AGORA2 Moraxella catarrhalis BC8: Thiamine metabolism
Organism: Moraxella catarrhalis BC8
12 reactions and 10 genes.
Reactions are grouped by the subsystem they have in other AGORA2 strains.

1. 4-amino-5-hydroxymethyl-2-methylpyrimidine synthetase (AHMMPS)
   5-amino-1-(5-phospho-D-ribosyl)imidazole + H2O => 4-Amino-5-hydroxymethyl-2-methylpyrimidine + glycolaldehyde + 0.5 O2 + phosphate  (cytoplasm)
   Genes: E9U_RS01930

2. hydroxymethylpyrimidine kinase (ATP) (HMPK1), EC 2.7.1.49
   4-Amino-5-hydroxymethyl-2-methylpyrimidine + ATP => 4-Amino-2-methyl-5-phosphomethylpyrimidine + ADP + H+  (cytoplasm)
   Genes: E9U_RS00870

3. phosphomethylpyrimidine kinase (PMPK), EC 2.7.4.7
   4-Amino-2-methyl-5-phosphomethylpyrimidine + ATP => 2-Methyl-4-amino-5-hydroxymethylpyrimidine diphosphate + ADP  (cytoplasm)
   Genes: 857574.3.192_18.peg

4. thiamine-phosphate diphosphorylase (TMPPP), EC 2.5.1.3
   2-Methyl-4-amino-5-hydroxymethylpyrimidine diphosphate + 4-Methyl-5-(2-phosphoethyl)-thiazole + H+ => Diphosphate + Thiamin monophosphate  (cytoplasm)
   Genes: E9U_RS04860

5. thiamine-phosphate kinase (TMPK), EC 2.7.4.16
   ATP + Thiamin monophosphate => ADP + Thiamine diphosphate  (cytoplasm)
   Genes: E9U_RS08550

6. Thiamine-phosphate diphosphorylase (TMPPP_1)
   2-Methyl-4-amino-5-hydroxymethylpyrimidine diphosphate + 4-Methyl-5-[2-(phosphonooxy)ethyl]-1,3-thiazole-2-carboxylate + 2 H+ <=> CO2 + Diphosphate + Thiamin monophosphate  (cytoplasm)
   Genes: 857574.3.1089_5.peg

7. 4-amino-2-methyl-5-phosphomethylpyrimidine synthetase (AMPMS2)
   5-amino-1-(5-phospho-D-ribosyl)imidazole + H2O + NAD+ => 4-Amino-2-methyl-5-phosphomethylpyrimidine + 2 Formate + 3 H+ + NADH  (cytoplasm)

8. 4-amino-2-methyl-5-phosphomethylpyrimidine synthetase (AMPMS3)
   5-amino-1-(5-phospho-D-ribosyl)imidazole + S-Adenosyl-L-methionine => 4-Amino-2-methyl-5-phosphomethylpyrimidine + carbon monoxide + 5-Deoxyadenosine + Formate + 2 H+ + L-methionine  (cytoplasm)
   Genes: 857574.3.440_16.peg

9. tRNA uracil 4-sulfurtransferase (THII)
   Adenylyl-[ThiS protein] + S-sulfanylcysteine-[IscS protein] + NADPH <=> AMP + HS-[IscS protein] + NADP+ + Thiocarboxy-[ThiS protein]  (cytoplasm)
   Genes: 857574.3.1578_20.peg

10. Thiazole synthase (DXYTST)
   1-deoxy-D-xylulose 5-phosphate + Iminoglycine + Thiocarboxy-[ThiS protein] <=> 2-[(2R,5Z)-2-Carboxy-4-methylthiazol-5(2H)-ylidene]ethyl phosphate + 2 H2O + H+ + [ThiS protein]  (cytoplasm)
   Genes: 857574.3.1733.peg

11. thiazole phosphate synthesis (THZPSN)
   ATP + L-cysteine + 1-deoxy-D-xylulose 5-phosphate + L-tyrosine => 4-Hydroxy-benzyl alcohol + 4-Methyl-5-(2-phosphoethyl)-thiazole + L-alanine + AMP + CO2 + H2O + H+ + Diphosphate  (cytoplasm)
   Genes: unknown genes and E9U_RS07760

12. Thiamin Pyrophosphokinase (Ec 2.7.6.2) (TMDPK)
   ATP + Thiamin => AMP + H+ + Thiamine diphosphate  (cytoplasm)